Organism: Bos taurus
Category: Metabolic

Summary
A triglyceride (TG, triacylglycerol, TAG, or triacylglyceride) is an ester derived from glycerol and three fatty acids. Triglycerides are the main constituents of body fat in humans and other animals, as well as vegetable fat. They are also present in the blood to enable the bidirectional transference of adipose fat and blood glucose from the liver, and are a major component of human skin oils (Wikipedia). De novo biosynthesis of triglycerides is also known as the phosphatidic acid pathway, and it is mainly associated with the liver and adipose tissue. All membrane-localized enzymes are coloured dark green in the image. First, dihydroxyacetone phosphate (or glycerone phosphate) from glycolysis is used by the cytosolic enzyme glycerol-3-phosphate dehydrogenase [NAD(+)] to synthesize sn-glycerol 3-phosphate. Second, the mitochondrial outer membrane enzyme glycerol-3-phosphate acyltransferase esterifies an acyl-group to the sn-1 position of sn-glycerol 3-phosphate to form 1-acyl-sn-glycerol 3-phosphate (lysophosphatidic acid or LPA). The next three steps are localized to the endoplasmic reticulum membrane. The enzyme 1-acyl-sn-glycerol-3-phosphate acyltransferase converts LPA into phosphatidic acid (1,2-diacyl-sn-glycerol 3-phosphate) by esterifying an acyl-group to the sn-2 position of the glycerol backbone. Next, magnesium-dependent phosphatidate phosphatase catalyzes the conversion of phosphatidic acid into diacylglycerol. Last, the enzyme diacylglycerol O-acyltransferase synthesizes triacylglycerol from diacylglycerol and a fatty acyl-CoA.

Proteins
Glycerol-3-phosphate dehydrogenase [NAD(+)], cytoplasmic (GPD1, Q5EA88); Dihydroxyacetone phosphate acyltransferase (GNPAT, A4IF87); Lipin 1 (LPIN1, E1BPE8); Diacylglycerol O-acyltransferase 1 (DGAT1, Q8MK44); 1-acyl-sn-glycerol-3-phosphate acyltransferase alpha (AGPAT1, Q95JH2)

Metabolites
Coenzyme A; DG(i-20:0/i-20:0/0:0); Dihydroxyacetone phosphate; Glycerol 3-phosphate; Hydrogen Ion; Isodocosanoyl-CoA; Isoeicosanoyl-CoA; LPA(i-20:0/0:0); NAD; NADH; PA(i-20:0/i-20:0); Phosphate; TG(i-20:0/i-20:0/i-22:0); Water

Steps
1. NADH + Dihydroxyacetone phosphate + Hydrogen Ion => NAD + Glycerol 3-phosphate; catalyst: Glycerol-3-phosphate dehydrogenase [NAD(+)], cytoplasmic (GPD1)
2. Isoeicosanoyl-CoA + Glycerol 3-phosphate => Coenzyme A + LPA(i-20:0/0:0); catalyst: Dihydroxyacetone phosphate acyltransferase (GNPAT)
3. Transport: LPA(i-20:0/0:0) [Mitochondrial Outer Membrane] => LPA(i-20:0/0:0) [Endoplasmic Reticulum Membrane]
4. LPA(i-20:0/0:0) + Isoeicosanoyl-CoA => Coenzyme A + PA(i-20:0/i-20:0); catalyst: 1-acyl-sn-glycerol-3-phosphate acyltransferase alpha (AGPAT1)
5. Water + PA(i-20:0/i-20:0) => DG(i-20:0/i-20:0/0:0) + Phosphate; catalyst: Lipin 1 (LPIN1)
6. DG(i-20:0/i-20:0/0:0) + Isodocosanoyl-CoA => Coenzyme A + TG(i-20:0/i-20:0/i-22:0); catalyst: Diacylglycerol O-acyltransferase 1 (DGAT1)

Linked pathways
Glycolysis via Dihydroxyacetone phosphate

Pathway: De Novo Triacylglycerol Biosynthesis TG(i-20:0/i-20:0/i-22:0) (SMP0111268, PW112311)